One subsystem of blankName (saracardoso/Metabolic_Models), a genome-scale metabolic model of Homo sapiens: 4034 reactions and 586 genes (part 18 of 21).

3375. Transport of (24S)-24-Hydroxycholesterol, Extracellular Space, within Lipoproteins
   24-hydroxycholesterol [cytosol] -> 24-hydroxycholesterol [extracellular]
   Evidence: PMID 10998465

3376. Transport of 25-Hydroxycholesterol, Endoplasmatic Reticulum, within Lipoproteins
   25-hydroxycholesterol [endoplasmic reticulum] -> 25-hydroxycholesterol [cytosol]
   Evidence: PMID 10998465

3377. Transport of 25-Hydroxycholesterol, Extracellular Space, within Lipoproteins
   25-hydroxycholesterol [cytosol] -> 25-hydroxycholesterol [extracellular]
   Evidence: PMID 10998465

3378. Transport of Desmosterol, Endoplasmatic Reticulum, within Lipoproteins
   desmosterol [endoplasmic reticulum] -> desmosterol [cytosol]
   Evidence: PMID 10998465

3379. Transport of Desmosterol, Extracellular Space, within Lipoproteins
   desmosterol [cytosol] -> desmosterol [extracellular]
   Evidence: PMID 10998465

3380. Transport of 3-Iodo-L-Tyrosine
   3-iodo-L-tyrosine [cytosol] + Na+ [extracellular] <-> Na+ [cytosol] + 3-iodo-L-tyrosine [extracellular]

3381. Transport of 3, 5-Diiodo-L-Tyrosine
   3,5-diiodo-L-tyrosine [cytosol] + Na+ [extracellular] <-> Na+ [cytosol] + 3,5-diiodo-L-tyrosine [extracellular]

3382. Transport of 13-Cis-Retinoate
   13-cis-retinoate [cytosol] <-> 13-cis-retinoate [extracellular]

3383. Transport of 9-Cis-Retinoate
   9-cis-retinoate [cytosol] <-> 9-cis-retinoate [extracellular]

3384. 2, 5-Dihydroxybenzoate Diffusion, Cytosol
   2,5-dihydroxybenzoate [cytosol] <-> 2,5-dihydroxybenzoate [extracellular]

3385. Formyl-N-Acetyl-5-Methoxykynurenamine Diffusion, Cytosol
   formyl-N-acetyl-5-methoxykynurenamine [cytosol] <-> formyl-N-acetyl-5-methoxykynurenamine [extracellular]

3386. Peroxynitrite Diffusion, Cytosol
   peroxynitrite [cytosol] <-> peroxynitrite [extracellular]
   Evidence: PMID 19267456

3387. Transport of HomocysteineThiolactone
   homocysteine-thiolactone [cytosol] <-> homocysteine-thiolactone [extracellular]
   Evidence: PMID 22406444

3388. Transport (ATP-Dependent) into Extracellular Space
   ATP [cytosol] + gamma-glutamyl-cysteine [cytosol] + H2O [cytosol] -> ADP [cytosol] + H+ [cytosol] + Pi [cytosol] + gamma-glutamyl-cysteine [extracellular]
   Evidence: PMID 12897433

3389. Melatonin Diffusion, Cytosol
   melatonin [cytosol] -> melatonin [extracellular]
   Evidence: PMID 15649735

3390. 6-Hydroxymelatonin Diffusion, Cytosol
   6-hydroxymelatonin [cytosol] -> 6-hydroxymelatonin [extracellular]

3391. Assumed Passive Diffusion into Extracellular Space
   picolinic acid [cytosol] <-> picolinic acid [extracellular]

3392. Assumed Passive Diffusion into Extracellular Space
   uroporphyrin I [cytosol] <-> uroporphyrin I [extracellular]

3393. Assumed Passive Diffusion into Extracellular Space
   porphobilinogen [cytosol] <-> porphobilinogen [extracellular]

3394. Assumed Passive Diffusion into Extracellular Space
   propane-1,2-diol [cytosol] <-> propane-1,2-diol [extracellular]

3395. Assumed Passive Diffusion into Extracellular Space
   S-adenosylmethioninamine [cytosol] -> S-adenosylmethioninamine [extracellular]
   Evidence: PMID 12031851 Closed in the default model.

3396. Assumed Passive Diffusion into Extracellular Space
   L-xylulose [cytosol] <-> L-xylulose [extracellular]

3397. Assumed Passive Diffusion into Extracellular Space
   D-xylulose [cytosol] <-> D-xylulose [extracellular]

3398. Assumed Passive Diffusion into Extracellular Space
   D-gluconic acid [cytosol] <-> D-gluconic acid [extracellular]

3399. Assumed Passive Diffusion into Extracellular Space
   malonic-dialdehyde [cytosol] <-> malonic-dialdehyde [extracellular]
   Evidence: PMID 7132582

3400. Assumed Passive Diffusion into Extracellular Space
   imidazole-4-acetate [extracellular] <-> imidazole-4-acetate [cytosol]

3401. Passive Diffusion into Extracellular Space
   sphinganine [extracellular] <-> sphinganine [cytosol]
   Evidence: PMID 16009329, 25133174

3402. MAR08737
   sphinganine [cytosol] -> sphinganine [endoplasmic reticulum] Closed in the default model.

3403. Assumed Passive Diffusion into Extracellular Space
   2-arachidonoylglycerol [cytosol] <-> 2-arachidonoylglycerol [extracellular]
   Evidence: PMID 16808043, 25817877

3404. Transport (ATP-Dependent) into Extracellular Space
   12,13-hydroxyoctadec-9(z)-enoate [cytosol] + ATP [cytosol] + H2O [cytosol] -> ADP [cytosol] + H+ [cytosol] + Pi [cytosol] + 12,13-hydroxyoctadec-9(z)-enoate [extracellular]
   Evidence: PMID 9831619, 5555776, 23104810

3405. Transport (ATP-Dependent) into Extracellular Space
   9,10-hydroxyoctadec-12(Z)-enoate [cytosol] + ATP [cytosol] + H2O [cytosol] -> ADP [cytosol] + H+ [cytosol] + Pi [cytosol] + 9,10-hydroxyoctadec-12(Z)-enoate [extracellular]
   Evidence: PMID 9831619, 5555776, 23104810

3406. Transport to Extracellular Space
   fructose-1,6-bisphosphate [cytosol] <-> fructose-1,6-bisphosphate [extracellular]

3407. Transport of Cocaine
   cocaine [extracellular] <-> cocaine [cytosol]

3408. Transport of Cocaine, Endoplasmic Reticulum
   cocaine [cytosol] <-> cocaine [endoplasmic reticulum]

3409. Transport of 5-Amino-2-Oxopentanoic Acid, Peroxisome
   5-amino-2-oxopentanoic acid [peroxisome] <-> 5-amino-2-oxopentanoic acid [cytosol]

3410. Transport of 5-Amino-2-Oxopentanoic Acid, Extracellular
   5-amino-2-oxopentanoic acid [cytosol] <-> 5-amino-2-oxopentanoic acid [extracellular]

3411. Transport of Lanosterol, Endoplasmic Reticulum
   lanosterol [endoplasmic reticulum] -> lanosterol [cytosol] Closed in the default model.

3412. Transport of Lanosterol
   lanosterol [cytosol] -> lanosterol [extracellular]
   Evidence: PMID 10998465

3413. Dopamine 4-0-Sulfate Transport (Diffusion)
   Dopamine 4-O-Sulphate [cytosol] -> Dopamine 4-O-Sulphate [extracellular]
   Evidence: PMID 23826355

3414. Dopamine 4-O-Glucuronide Transport, EC 3.6.3.44
   ATP [cytosol] + H2O [cytosol] + Dopamine-4-O-Glucuronide [cytosol] -> ADP [cytosol] + H+ [cytosol] + Pi [cytosol] + Dopamine-4-O-Glucuronide [extracellular]
   Genes: ABCC1 Closed in the default model.

3415. Dopamine 3-O-Glucuronide Transport, EC 3.6.3.44
   ATP [cytosol] + H2O [cytosol] + Dopamine-3-O-Glucuronide [cytosol] -> ADP [cytosol] + H+ [cytosol] + Pi [cytosol] + Dopamine-3-O-Glucuronide [extracellular]
   Genes: ABCC1
   Evidence: PMID 8640791 Closed in the default model.

3416. Transport of 5-S-Glutathionyl-L-Dopa, EC 3.6.3.44
   5-S-glutathionyl-L-dopa [cytosol] + ATP [cytosol] + H2O [cytosol] -> ADP [cytosol] + H+ [cytosol] + Pi [cytosol] + 5-S-glutathionyl-L-dopa [extracellular]
   Genes: RALBP1 or ABCC1
   Evidence: PMID 9164836 Closed in the default model.

3417. Transport of 5-S-Cysteinyldopa
   5-S-cysteinyldopa [cytosol] -> 5-S-cysteinyldopa [extracellular] Closed in the default model.

3418. Transport of 4-S-Glutathionyl-5, 6-Dihydroxyindoline
   ATP [cytosol] + H2O [cytosol] + 4-S-Glutathionyl-5,6-Dihydroxyindoline [cytosol] -> ADP [cytosol] + H+ [cytosol] + Pi [cytosol] + 4-S-Glutathionyl-5,6-Dihydroxyindoline [extracellular] Closed in the default model.

3419. Transport of 5-S-Cysteinyldopamine
   5-S-Cysteinyldopamine [cytosol] -> 5-S-Cysteinyldopamine [extracellular] Closed in the default model.

3420. Transport of 5-S-Glutathionyl-Dopamine, EC 3.6.3.44
   5-S-glutathionyl-dopamine [cytosol] + ATP [cytosol] + H2O [cytosol] -> ADP [cytosol] + H+ [cytosol] + Pi [cytosol] + 5-S-glutathionyl-dopamine [extracellular]
   Genes: RALBP1 or ABCC1 Closed in the default model.

3421. Transport of 6, 7-Dihydroxy-1, 2, 3, 4-Tetrahydroisoquinoline
   6,7-dihydroxy-1,2,3,4-tetrahydroisoquinoline [cytosol] -> 6,7-dihydroxy-1,2,3,4-tetrahydroisoquinoline [extracellular]
   Evidence: PMID 8420138 Closed in the default model.

3422. Transport of 6, 7-Dihydroxy-1, 2, 3, 4-Tetrahydroisoquinoline
   1,2-dehydrosalsolinol [cytosol] -> 1,2-dehydrosalsolinol [extracellular]
   Evidence: PMID 8420138 Closed in the default model.

3423. Ganglioside Ga1 (Asialo Gm1) Endocytosis
   GA1 [extracellular] -> GA1 [lysosome]

3424. Lactosylceramide Endocytosis
   Galactosyl Glucosyl Ceramide [extracellular] -> Galactosyl Glucosyl Ceramide [Golgi apparatus] Closed in the default model.

3425. Lactosylceramide Endocytosis
   Galactosyl Glucosyl Ceramide [extracellular] -> Galactosyl Glucosyl Ceramide [lysosome] Closed in the default model.

3426. Ganglioside Gd3 Endocytosis
   GD3 [extracellular] -> GD3 [Golgi apparatus] Closed in the default model.

3427. Ganglioside Gd3 Endocytosis
   GD3 [extracellular] -> GD3 [lysosome] Closed in the default model.

3428. Transport of Gd3, Lysosomal
   GD3 [lysosome] -> GD3 [cytosol]

3429. Ganglioside Gm1 Endocytosis
   Ganglioside Gm1 [extracellular] -> Ganglioside Gm1 [lysosome] Closed in the default model.

3430. Ganglioside Gm2 Endocytosis
   GM2 [extracellular] -> GM2 [Golgi apparatus] Closed in the default model.

3431. Ganglioside Gm2 Endocytosis
   GM2 [extracellular] -> GM2 [lysosome]

3432. Omega Hydroxy Testosterone Transport
   19-hydroxytestosterone [cytosol] <-> 19-hydroxytestosterone [endoplasmic reticulum]

3433. UDPgalactose Transport (Nuclear)
   UDP-galactose [cytosol] -> UDP-galactose [nucleus] Closed in the default model.

3434. UDPgalactose Transport, Endoplasmatic Reticulum
   UDP-galactose [cytosol] -> UDP-galactose [endoplasmic reticulum] Closed in the default model.

3435. Fatty Acid Intracellular Transport, Mitochondrial
   (9Z,12Z,15Z,18Z)-tetracosatetraenoyl-CoA [cytosol] <-> (9Z,12Z,15Z,18Z)-tetracosatetraenoyl-CoA [mitochondria]

3436. Fatty Acid Intracellular Transport, Mitochondrial
   (6Z,9Z,12Z,15Z,18Z)-tetracosapentaenoyl-CoA [cytosol] <-> (6Z,9Z,12Z,15Z,18Z)-tetracosapentaenoyl-CoA [mitochondria]

3437. Fatty Acid Intracellular Transport, Mitochondrial
   (9Z,12Z,15Z,18Z,21Z)-tetracosapentaenoyl-CoA [cytosol] <-> (9Z,12Z,15Z,18Z,21Z)-tetracosapentaenoyl-CoA [mitochondria]

3438. Transport of 3, 4-Dihydroxyphenylethanol via Passive Diffusion
   3,4-Dihydroxyphenylethanol [extracellular] <-> 3,4-Dihydroxyphenylethanol [cytosol]

3439. Galactocerebroside Intracellular Transport
   D-galactosyl-N-acylsphingosine [cytosol] -> D-galactosyl-N-acylsphingosine [endoplasmic reticulum] Closed in the default model.

3440. Galactocerebroside Intracellular Transport
   D-galactosyl-N-acylsphingosine [cytosol] -> D-galactosyl-N-acylsphingosine [nucleus] Closed in the default model.

3441. Ceramide Transport Protei
   ceramide pool [cytosol] -> ceramide pool [nucleus] Closed in the default model.

3442. Transport of Gd1A
   GD1a [Golgi apparatus] -> GD1a [cytosol] Closed in the default model.

3443. ADP/ATP Transporter, Golgi
   ADP [Golgi apparatus] + ATP [cytosol] -> ADP [cytosol] + ATP [Golgi apparatus] Closed in the default model.

3444. Transport of Gd1B
   GD1b [cytosol] <-> GD1b [lysosome]

3445. Adenosine 3', 5'-Bisphosphate Lysosome Transport
   PAP [lysosome] -> PAP [cytosol] Closed in the default model.

3446. Glucuronidated bile acid excretion (CA-24G)
   ATP [cytosol] + H2O [cytosol] + Cholic acid-24glucuronide, CA-24G [cytosol] -> ADP [cytosol] + H+ [cytosol] + Pi [cytosol] + Cholic acid-24glucuronide, CA-24G [extracellular]
   Genes: ABCC2 or ABCC3 or ABCG2
   Evidence: PMID 10529008, 25210150 Closed in the default model.

3447. Glucuronidated Compound Transport (CA-24G)
   Cholic acid-24glucuronide, CA-24G [cytosol] -> Cholic acid-24glucuronide, CA-24G [endoplasmic reticulum] Closed in the default model.

3448. Glucuronidated bile acid excretion (CDCA-24G)
   ATP [cytosol] + H2O [cytosol] + Chenodeoxycholic acid-24glucuronide, CDCA-24G [cytosol] -> ADP [cytosol] + H+ [cytosol] + Pi [cytosol] + Chenodeoxycholic acid-24glucuronide, CDCA-24G [extracellular]
   Genes: ABCC2 or ABCB11 or ABCC3 or ABCG2
   Evidence: PMID 10529008, 25210150 Closed in the default model.

3449. Glucuronidated Compound Transport (CDCA-24G)
   Chenodeoxycholic acid-24glucuronide, CDCA-24G [cytosol] -> Chenodeoxycholic acid-24glucuronide, CDCA-24G [endoplasmic reticulum] Closed in the default model.

3450. Glucuronidated bile acid excretion (CDCA-3G)
   ATP [cytosol] + H2O [cytosol] + Chenodeoxycholic acid-3glucuronide, CDCA-3G [cytosol] -> ADP [cytosol] + H+ [cytosol] + Pi [cytosol] + Chenodeoxycholic acid-3glucuronide, CDCA-3G [extracellular]
   Genes: ABCC2 or ABCB11 or ABCC3 or ABCG2
   Evidence: PMID 10529008, 25210150 Closed in the default model.

3451. Glucuronidated Compound Transport (CDCA-3G)
   Chenodeoxycholic acid-3glucuronide, CDCA-3G [cytosol] -> Chenodeoxycholic acid-3glucuronide, CDCA-3G [endoplasmic reticulum] Closed in the default model.

3452. Glucuronidated bile acid excretion (DCA-24g)
   ATP [cytosol] + H2O [cytosol] + Deoxycholic acid-24glucuronide, CDA-24G [cytosol] -> ADP [cytosol] + H+ [cytosol] + Pi [cytosol] + Deoxycholic acid-24glucuronide, CDA-24G [extracellular]
   Genes: ABCC2 or ABCB11 or ABCC3 or ABCG2
   Evidence: PMID 10529008, 25210150 Closed in the default model.

3453. Glucuronidated Compound Transport (DCA-24g)
   Deoxycholic acid-24glucuronide, CDA-24G [cytosol] -> Deoxycholic acid-24glucuronide, CDA-24G [endoplasmic reticulum] Closed in the default model.

3454. Glucuronidated bile acid excretion (DCA-3G)
   ATP [cytosol] + H2O [cytosol] + Deoxycholic acid-3glucuronide, CDA-3G [cytosol] -> ADP [cytosol] + H+ [cytosol] + Pi [cytosol] + Deoxycholic acid-3glucuronide, CDA-3G [extracellular]
   Genes: ABCC2 or ABCB11 or ABCC3 or ABCG2
   Evidence: PMID 10529008, 25210150 Closed in the default model.

3455. Glucuronidated Compound Transport (DCA-3G)
   Deoxycholic acid-3glucuronide, CDA-3G [cytosol] -> Deoxycholic acid-3glucuronide, CDA-3G [endoplasmic reticulum] Closed in the default model.

3456. Glucuronidated bile acid excretion (HCA-24G)
   ATP [cytosol] + H2O [cytosol] + Hyocholic acid-24glucuronide, HCA-24G [cytosol] -> ADP [cytosol] + H+ [cytosol] + Pi [cytosol] + Hyocholic acid-24glucuronide, HCA-24G [extracellular]
   Genes: ABCC2 or ABCB11 or ABCC3 or ABCG2
   Evidence: PMID 10529008, 25210150 Closed in the default model.

3457. Glucuronidated Compound Transport (HCA-24G)
   Hyocholic acid-24glucuronide, HCA-24G [cytosol] -> Hyocholic acid-24glucuronide, HCA-24G [endoplasmic reticulum] Closed in the default model.

3458. Glucuronidated bile acid excretion (HCA-6G)
   ATP [cytosol] + H2O [cytosol] + Hyocholic acid-6glucuronide, HCA-6G [cytosol] -> ADP [cytosol] + H+ [cytosol] + Pi [cytosol] + Hyocholic acid-6glucuronide, HCA-6G [extracellular]
   Genes: ABCC2 or ABCB11 or ABCC3 or ABCG2
   Evidence: PMID 10529008, 25210150 Closed in the default model.

3459. Glucuronidated Compound Transport (HCA-6G)
   Hyocholic acid-6glucuronide, HCA-6G [cytosol] -> Hyocholic acid-6glucuronide, HCA-6G [endoplasmic reticulum] Closed in the default model.

3460. Glucuronidated bile acid excretion (HDCA-24G)
   ATP [cytosol] + H2O [cytosol] + Hyodeoxycholic acid-24glucuronide, HDCA-24G [cytosol] -> ADP [cytosol] + H+ [cytosol] + Pi [cytosol] + Hyodeoxycholic acid-24glucuronide, HDCA-24G [extracellular]
   Genes: ABCC2 or ABCB11 or ABCC3 or ABCG2
   Evidence: PMID 10529008, 25210150 Closed in the default model.

3461. Glucuronidated Compound Transport (HDCA-24G)
   Hyodeoxycholic acid-24glucuronide, HDCA-24G [cytosol] -> Hyodeoxycholic acid-24glucuronide, HDCA-24G [endoplasmic reticulum] Closed in the default model.

3462. Glucuronidated bile acid excretion (HDCA-6G)
   ATP [cytosol] + H2O [cytosol] + Hyodeoxycholic acid-6glucuronide, HDCA-6G [cytosol] -> ADP [cytosol] + H+ [cytosol] + Pi [cytosol] + Hyodeoxycholic acid-6glucuronide, HDCA-6G [extracellular]
   Genes: ABCC2 or ABCB11 or ABCC3 or ABCG2
   Evidence: PMID 10529008, 25210150 Closed in the default model.

3463. Glucuronidated Compound Transport (HDCA-6G)
   Hyodeoxycholic acid-6glucuronide, HDCA-6G [cytosol] -> Hyodeoxycholic acid-6glucuronide, HDCA-6G [endoplasmic reticulum] Closed in the default model.

3464. Glucuronidated bile acid excretion (LCA-24G)
   ATP [cytosol] + H2O [cytosol] + Lithocholic acid-24glucuronide, CDCA-24G [cytosol] -> ADP [cytosol] + H+ [cytosol] + Pi [cytosol] + Lithocholic acid-24glucuronide, CDCA-24G [extracellular]
   Genes: ABCC2 or ABCB11 or ABCC3 or ABCG2
   Evidence: PMID 10529008, 25210150 Closed in the default model.

3465. Glucuronidated Compound Transport (LCA-24G)
   Lithocholic acid-24glucuronide, CDCA-24G [cytosol] -> Lithocholic acid-24glucuronide, CDCA-24G [endoplasmic reticulum] Closed in the default model.

3466. Glucuronidated bile acid excretion (LCA-3G)
   ATP [cytosol] + H2O [cytosol] + Lithocholic acid-3glucuronide, CDCA-3G [cytosol] -> ADP [cytosol] + H+ [cytosol] + Pi [cytosol] + Lithocholic acid-3glucuronide, CDCA-3G [extracellular]
   Genes: ABCC2 or ABCB11 or ABCC3 or ABCG2
   Evidence: PMID 10529008, 25210150 Closed in the default model.

3467. Glucuronidated Compound Transport (LCA-3G)
   Lithocholic acid-3glucuronide, CDCA-3G [cytosol] -> Lithocholic acid-3glucuronide, CDCA-3G [endoplasmic reticulum] Closed in the default model.

3468. Bile salt transport (hyodeoxycholic acid)
   hyodeoxycholate [cytosol] -> hyodeoxycholate [endoplasmic reticulum]
   Evidence: PMID 15975683 Closed in the default model.

3469. 1A25HVITD2tm
   1-alpha,25-dihydroxyvitamin D2 [mitochondria] -> 1-alpha,25-dihydroxyvitamin D2 [cytosol] Closed in the default model.

3470. 1A25HVITD2t
   1-alpha,25-dihydroxyvitamin D2 [cytosol] -> 1-alpha,25-dihydroxyvitamin D2 [extracellular] Closed in the default model.

3471. Htmi
   H+ [inner mitochondria] -> H+ [mitochondria]
   Genes: SLC25A14 or UCP1 or SLC25A27 or UCP3 or UCP2 Closed in the default model.

3472. MAR10023
   biomass [cytosol] -> biomass [extracellular]

3473. acyl-CoA pool transport (Cytosol to Peroxisome)
   acyl-CoA pool [cytosol] <-> acyl-CoA pool [peroxisome]

3474. TAG-chylomicron pool transport (Cytosol to Extracellular)
   TAG-chylomicron pool [cytosol] -> TAG-chylomicron pool [extracellular] Closed in the default model.

3475. TAG-chylomicron pool transport (Cytosol to Lysosome)
   TAG-chylomicron pool [cytosol] -> TAG-chylomicron pool [lysosome] Closed in the default model.

3476. 1,2-diacylglycerol-LD-PC pool transport(Cytosol to Golgi apparatus)
   1,2-diacylglycerol-LD-PC pool [cytosol] -> 1,2-diacylglycerol-LD-PC pool [Golgi apparatus] Closed in the default model.

3477. 1,2-diacylglycerol-LD-PC pool transport(Cytosol to Nucleus)
   1,2-diacylglycerol-LD-PC pool [cytosol] -> 1,2-diacylglycerol-LD-PC pool [nucleus] Closed in the default model.

3478. 1,2-diacylglycerol-LD-PC pool transport(Cytosol to Extracellular)
   1,2-diacylglycerol-LD-PC pool [cytosol] -> 1,2-diacylglycerol-LD-PC pool [extracellular] Closed in the default model.

3479. 1,2-diacylglycerol-LD-PI pool transport(Cytosol to Extracellular)
   1,2-diacylglycerol-LD-PI pool [cytosol] -> 1,2-diacylglycerol-LD-PI pool [nucleus] Closed in the default model.

3480. CDP-diacylglycerol-CL pool transport(Cytosol to Mitochondria)
   CDP-diacylglycerol-CL pool [cytosol] <-> CDP-diacylglycerol-CL pool [mitochondria]

3481. fatty acid-chylomicron pool transport(Cytosol to Extracellular)
   fatty acid-chylomicron pool [cytosol] -> fatty acid-chylomicron pool [extracellular] Closed in the default model.

3482. fatty acid-VLDL pool transport(Cytosol to Extracellular)
   fatty acid-VLDL pool [cytosol] -> fatty acid-VLDL pool [extracellular] Closed in the default model.

3483. phosphatidate-LD-PI pool transport(Cytosol to Mitochondria)
   phosphatidate-LD-PI pool [cytosol] -> phosphatidate-LD-PI pool [mitochondria] Closed in the default model.

3484. phosphatidate-LD-PI pool transport(Cytosol to Endoplasmic reticulum)
   phosphatidate-LD-PI pool [cytosol] <-> phosphatidate-LD-PI pool [endoplasmic reticulum]

3485. protein transport (Cytosol to Endoplasmic reticulum)
   [protein] [cytosol] <-> [protein] [endoplasmic reticulum]

3486. N-formyl-L-glutamate transport (Cytosol to Extracellular)
   N-formyl-L-glutamate [cytosol] -> N-formyl-L-glutamate [extracellular] Closed in the default model.

3487. MAR10100
   ATP [cytosol] + H2O [cytosol] + taurodehydrocholic acid [cytosol] -> ADP [cytosol] + H+ [cytosol] + Pi [cytosol] + taurodehydrocholic acid [extracellular]
   Genes: ABCB11 or ABCC3
   Evidence: PMID 17404808, 19498215 Closed in the default model.

3488. MAR10101
   ATP [cytosol] + H2O [cytosol] + taurohyocholic acid [cytosol] -> ADP [cytosol] + H+ [cytosol] + Pi [cytosol] + taurohyocholic acid [extracellular]
   Genes: ABCB11 or ABCC3
   Evidence: PMID 17404808, 19498215 Closed in the default model.

3489. MAR10102
   ATP [cytosol] + H2O [cytosol] + glycohyocholic acid [cytosol] -> ADP [cytosol] + H+ [cytosol] + Pi [cytosol] + glycohyocholic acid [extracellular]
   Genes: ABCB11 or ABCC3
   Evidence: PMID 17404808, 19498215 Closed in the default model.

3490. MAR10109
   ATP [cytosol] + H2O [cytosol] + glycodehydrocholic acid [cytosol] -> ADP [cytosol] + H+ [cytosol] + Pi [cytosol] + glycodehydrocholic acid [extracellular]
   Genes: ABCB11 or ABCC3
   Evidence: PMID 17404808, 19498215 Closed in the default model.

3491. MAR10117
   ATP [cytosol] + H2O [cytosol] + tauro-omega-muricholic acid [cytosol] -> ADP [cytosol] + H+ [cytosol] + Pi [cytosol] + tauro-omega-muricholic acid [extracellular]
   Genes: ABCB11 or ABCC3
   Evidence: PMID 17404808, 19498215 Closed in the default model.

3492. MAR10126
   ATP [cytosol] + H2O [cytosol] + glycohyodeoxycholic acid [cytosol] -> ADP [cytosol] + H+ [cytosol] + Pi [cytosol] + glycohyodeoxycholic acid [extracellular]
   Genes: ABCB11 or ABCC3
   Evidence: PMID 17404808, 19498215 Closed in the default model.

3493. MAR00025
   activation-ppara [nucleus] -> activation-ppara [cytosol]
   Genes: ME1 or TRIB3 or SULT2A1 or HMGCS1 or G0S2 or SLC27A1 or GLIPR1 or RGL1 or TNFRSF21 or TIAM2 or PLIN2 or NPAS2 or TXNRD1
   Evidence: PMID 12505311, 14999402, 19710929, 17604218, 16476485, 18288277, 16503871, 10529898, 11330046 Closed in the default model.

3494. MAR00030
   activation-ppara [cytosol] -> activation-ppara [nucleus]
   Genes: PDK4 or ABCB4 or FAS or SREBF1 or SCD or PLTP or SULT2A1 or CBX1 or CPT1A or APOA5 or EHHADH or ACADM or APOA1 or SLC27A1 or HMGCS2 or FADS2 or CD36 or MTTP or PLIN2 or FADS1 or ACSL1 or UGT2B4 or CPT2 or APOA2 or ACOX1 or FABP1 or ABCA1 or PLIN1 or PEX11A or SLC27A4 or GPD1 or ANGPTL4 or FASN or LPL or CIDEA or PNPLA2 or DGAT1 or PDIA2 or CYP4A11 or ACACA
   Evidence: PMID 12505311, 14999402, 19710929, 17604218, 16476485, 18288277, 16503871, 10529898, 11330046 Closed in the default model.

3495. MAR01592
   7alpha,12alpha-dihydroxycholest-4-en-3-one [endoplasmic reticulum] + ATP [endoplasmic reticulum] + H2O [endoplasmic reticulum] -> 7alpha,12alpha-dihydroxycholest-4-en-3-one [cytosol] + ADP [endoplasmic reticulum] + H+ [endoplasmic reticulum] + Pi [endoplasmic reticulum]
   Evidence: PMID 12543708 Closed in the default model.

3496. MAR01593
   7alpha,12alpha-dihydroxycholest-4-en-3-one [cytosol] -> 7alpha,12alpha-dihydroxycholest-4-en-3-one [endoplasmic reticulum]
   Evidence: PMID 12543708 Closed in the default model.

3497. Transport of 7Alpha, 12Alpha-Dihydroxycholest-4-En-3-One, Active Transport
   7alpha,12alpha-dihydroxycholest-4-en-3-one [cytosol] + ATP [cytosol] + H2O [cytosol] -> ADP [cytosol] + H+ [cytosol] + Pi [cytosol] + 7alpha,12alpha-dihydroxycholest-4-en-3-one [extracellular]
   Genes: ABCB11 or ABCC3 or ABCC11
   Evidence: PMID 19498215 Closed in the default model.

3498. MAR09581
   guanidine [cytosol] -> guanidine [extracellular]
   Genes: SLC22A3 or SLC22A1 Closed in the default model.

3499. MAR09582
   guanidine [extracellular] + H+ [extracellular] -> guanidine [cytosol] + H+ [cytosol]
   Genes: SLC47A1 or SLC47A2 Closed in the default model.

3500. MAR09583
   metformin [cytosol] -> metformin [extracellular]
   Genes: SLC22A2 or SLC22A1 Closed in the default model.

3501. MAR09584
   H+ [extracellular] + metformin [extracellular] -> H+ [cytosol] + metformin [cytosol]
   Genes: SLC47A1 or SLC47A2 Closed in the default model.

3502. MAR00018
   cholesterol [cytosol] <-> cholesterol [extracellular]
   Genes: NPC1L1

3503. MAR00019
   cholesterol-ester pool [extracellular] -> cholesterol-ester pool [lysosome]
   Genes: SCARB1 Closed in the default model.

3504. MAR03597
   cholesterol-ester pool [lysosome] -> cholesterol-ester pool [endoplasmic reticulum] Closed in the default model.

3505. MAR00444
   glycerol [cytosol] <-> glycerol [extracellular]
   Genes: AQP7 or AQP3 or AQP7B
   Evidence: PMID 9124577

3506. Water And Glycerol Transport by Aqp
   glycerol [extracellular] + H2O [extracellular] -> glycerol [cytosol] + H2O [cytosol]
   Genes: AQP9 or AQP10 or AQP7 or AQP3 Closed in the default model.

3507. MAR00446
   glycerol [cytosol] -> glycerol [mitochondria]
   Evidence: PMID 9124577 Closed in the default model.

3508. MAR00469
   ATP [cytosol] + H2O [cytosol] + PE-LD pool [cytosol] -> ADP [cytosol] + H+ [cytosol] + PE-LD pool [extracellular] + Pi [cytosol]
   Evidence: PMID 12663868, 16622704, 17404808 Closed in the default model.

3509. Phosphatidylethanolamine Flippase, EC 3.6.3.1
   ATP [cytosol] + H2O [cytosol] + PE-LD pool [extracellular] -> ADP [cytosol] + H+ [cytosol] + PE-LD pool [cytosol] + Pi [cytosol]
   Genes: ABCB4 or ATP8A1 or ATP10A
   Evidence: PMID 10198212, 10856717, 11353404 Closed in the default model.

3510. MAR08528
   PE-LD pool [cytosol] -> PE-LD pool [mitochondria] Closed in the default model.

3511. MAR00464
   PE-LD pool [cytosol] -> PE-LD pool [endoplasmic reticulum] Closed in the default model.

3512. Phosphatidylethanolamine Flippase, EC 3.6.3.1
   ATP [cytosol] + H2O [cytosol] + PE-LD pool [cytosol] -> ADP [cytosol] + H+ [cytosol] + PE-LD pool [mitochondria] + Pi [cytosol]
   Genes: ATP8A1 or ATP10A
   Evidence: PMID 10198212, 10856717, 11353404 Closed in the default model.

3513. Phosphatidylethanolamine Transport, EC 2.3.1.12
   PE-LD pool [extracellular] -> PE-LD pool [cytosol]
   Evidence: PMID 11591435, 12814641, 15599942, 1679347, 7487879, 8188243 Closed in the default model.

3514. MAR01910
   ATP [endoplasmic reticulum] + cholesterol [endoplasmic reticulum] + H2O [endoplasmic reticulum] -> ADP [endoplasmic reticulum] + cholesterol [cytosol] + H+ [endoplasmic reticulum] + Pi [endoplasmic reticulum]
   Evidence: PMID 15209530 Closed in the default model.

3515. MAR01911
   ATP [cytosol] + cholesterol [cytosol] + H2O [cytosol] -> ADP [cytosol] + cholesterol [extracellular] + H+ [cytosol] + Pi [cytosol]
   Genes: (ABCG5 and ABCG8) or ABCA1 or ABCG1
   Evidence: PMID 12663868, 16622704, 17404808 Closed in the default model.

3516. MAR01919, EC 2.8.2.2
   cholesterol + PAPS -> cholesterol-sulfate + H+ + PAP  (cytosol)
   Genes: SULT2B1 or SULT1A3

3517. MAR07949
   cholesterol-sulfate [cytosol] -> cholesterol-sulfate [endoplasmic reticulum] Closed in the default model.

3518. Transport of Cholesterol Sulfate, Extracellular Space, within Lipoproteins
   cholesterol-sulfate [cytosol] -> cholesterol-sulfate [extracellular]
   Evidence: PMID 10998465

3519. MAR01915
   cholesterol [cytosol] <-> cholesterol [mitochondria]

3520. MAR05046
   cholesterol [lysosome] <-> cholesterol [mitochondria]
   Genes: STARD3

3521. MAR01917
   cholesterol [cytosol] <-> cholesterol [lysosome]
   Genes: HDLBP or NPC1

3522. MAR05045
   cholesterol [lysosome] -> cholesterol [endoplasmic reticulum] Closed in the default model.

3523. MAR01530
   cholesterol [cytosol] <-> cholesterol [endoplasmic reticulum]

3524. Cholesterol Intracellular Transport
   cholesterol [endoplasmic reticulum] -> cholesterol [mitochondria]
   Evidence: PMID 12370263, 12770731 Closed in the default model.

3525. ATP-Binding Cassette (ABC) Tcdb:3.A.1.204.5
   ATP [endoplasmic reticulum] + cholesterol [endoplasmic reticulum] + H2O [endoplasmic reticulum] -> ADP [endoplasmic reticulum] + cholesterol [extracellular] + H+ [endoplasmic reticulum] + Pi [endoplasmic reticulum]
   Genes: ABCG5 and ABCG8
   Evidence: PMID 15209530 Closed in the default model.

3526. MAR01916
   cholesterol [cytosol] -> cholesterol [Golgi apparatus]
   Genes: HDLBP or NPC1 Closed in the default model.

3527. MAR08661
   ATP [cytosol] + cholesterol [Golgi apparatus] + H2O [cytosol] -> ADP [cytosol] + cholesterol [cytosol] + H+ [cytosol] + Pi [cytosol]
   Genes: ABCA1 Closed in the default model.

3528. MAR04321
   fructose [cytosol] -> fructose [extracellular]
   Genes: SLC2A9 or SLC2A11 or SLC2A8 or SLC2A5 or SLC2A2 or SLC2A7
   Evidence: PMID 12750891 Closed in the default model.

3529. MAR08872
   fructose [extracellular] + Na+ [extracellular] -> fructose [cytosol] + Na+ [cytosol]
   Genes: SLC5A9 Closed in the default model.

3530. MAR04844, EC 2.3.1.85
   adenosine [cytosol] + inosine [extracellular] <-> adenosine [extracellular] + inosine [cytosol]
   Genes: FASN
   Evidence: PMID 1550832, 8438778

3531. MAR04845
   adenosine [extracellular] + Na+ [extracellular] -> adenosine [cytosol] + Na+ [cytosol]
   Genes: SLC28A2 or SLC28A1 or SLC28A3
   Evidence: PMID 12856181, 10772724 Closed in the default model.

3532. MAR05032
   adenosine [cytosol] -> adenosine [extracellular]
   Genes: SLC29A1 or SLC29A4 or SLC29A2
   Evidence: PMID 12838422, 12006583, 14747464, 16595656, 17187757, 17279066, 7479738 Closed in the default model.

3533. MAR06355
   adenosine [extracellular] + 2 Na+ [extracellular] -> adenosine [cytosol] + 2 Na+ [cytosol]
   Genes: SLC28A3
   Evidence: PMID 12856181 Closed in the default model.

3534. MAR05031
   adenosine [cytosol] <-> adenosine [mitochondria]
   Genes: SLC29A1
   Evidence: PMID 12838422, 12006583, 14747464, 16595656, 17187757, 17279066, 7479738

3535. MAR07714
   adenosine [cytosol] -> adenosine [lysosome]
   Genes: SLC29A3 Closed in the default model.

3536. Adenosine Transport Cnt3
   adenosine [extracellular] + H+ [extracellular] -> adenosine [cytosol] + H+ [cytosol]
   Genes: SLC29A4 or SLC28A3 Closed in the default model.

3537. MAR05042
   inosine [cytosol] -> inosine [extracellular]
   Genes: SLC29A1 or SLC29A2
   Evidence: PMID 12838422, 12006583, 14747464, 16595656, 17187757, 17279066, 7479738 Closed in the default model.

3538. MAR06353
   inosine [extracellular] + Na+ [extracellular] -> inosine [cytosol] + Na+ [cytosol]
   Genes: SLC28A2 or SLC28A3
   Evidence: PMID 12856181, 10772724 Closed in the default model.

3539. MAR06357
   inosine [extracellular] + 2 Na+ [extracellular] -> inosine [cytosol] + 2 Na+ [cytosol]
   Genes: SLC28A3
   Evidence: PMID 12856181 Closed in the default model.

3540. Inosine Transport in via Proton Symport, Reversible
   H+ [extracellular] + inosine [extracellular] -> H+ [cytosol] + inosine [cytosol]
   Genes: SLC28A3 Closed in the default model.

3541. MAR04861
   inositol [cytosol] <-> inositol [extracellular]
   Genes: SLC2A13
   Evidence: PMID 10785372, 1313850, 1992775, 3085711, 7822436, 8240303

3542. MAR08911
   inositol [extracellular] + Na+ [extracellular] -> inositol [cytosol] + Na+ [cytosol]
   Genes: SLC5A3

3543. MAR04860
   inositol [cytosol] -> inositol [endoplasmic reticulum]
   Evidence: PMID 10785372, 1313850, 1992775, 3085711, 7822436, 8240303 Closed in the default model.

3544. MAR08912
   inositol [extracellular] + 2 Na+ [extracellular] -> inositol [cytosol] + 2 Na+ [cytosol]
   Genes: SLC5A11 or SLC5A3

3545. MAR09611
   H+ [extracellular] + inositol [extracellular] -> H+ [cytosol] + inositol [cytosol]
   Genes: SLC2A13 Closed in the default model.

3546. MAR04958
   ribose [cytosol] <-> ribose [extracellular]
   Evidence: PMID 15234337

3547. Ribose Transport in via Proton Symporter
   H+ [extracellular] + ribose [extracellular] -> H+ [cytosol] + ribose [cytosol]
   Evidence: PMID 15234337 Closed in the default model.

3548. MAR04983
   Na+ [extracellular] + thymidine [extracellular] -> Na+ [cytosol] + thymidine [cytosol]
   Genes: SLC28A1
   Evidence: PMID 12856181, 10772724 Closed in the default model.

3549. MAR05034
   thymidine [cytosol] <-> thymidine [extracellular]
   Genes: SLC29A1 or SLC29A2
   Evidence: PMID 12838422, 12006583, 14747464, 16595656, 17187757, 17279066, 7479738

3550. MAR06356
   2 Na+ [extracellular] + thymidine [extracellular] -> 2 Na+ [cytosol] + thymidine [cytosol]
   Genes: SLC28A3
   Evidence: PMID 12856181 Closed in the default model.

3551. MAR05033
   thymidine [cytosol] -> thymidine [mitochondria]
   Genes: SLC29A1
   Evidence: PMID 12838422, 12006583, 14747464, 16595656, 17187757, 17279066, 7479738 Closed in the default model.

3552. MAR07726
   thymidine [cytosol] -> thymidine [lysosome]
   Genes: SLC29A3 Closed in the default model.

3553. Thymidine Transport in via Proton Symport Reversible
   H+ [extracellular] + thymidine [extracellular] -> H+ [cytosol] + thymidine [cytosol]
   Genes: SLC28A3 Closed in the default model.

3554. MAR04989
   nicotinate [cytosol] -> nicotinate [extracellular]
   Evidence: PMID 17928533 Closed in the default model.

3555. Transport of Nicotinate
   H+ [extracellular] + nicotinate [extracellular] -> H+ [cytosol] + nicotinate [cytosol]
   Genes: SLC22A13
   Evidence: PMID 18411268, 15728713 Closed in the default model.

3556. Nicotinate Transport by Smct1
   Na+ [extracellular] + nicotinate [extracellular] <-> Na+ [cytosol] + nicotinate [cytosol]
   Genes: SLC5A8

3557. MAR04992
   creatine [cytosol] <-> creatine [extracellular]
   Genes: SLC6A8
   Evidence: PMID 11165387, 12110547, 12145274, 15918910, 3896131, 9386672

3558. MAR08429
   creatine [extracellular] + 2 Na+ [extracellular] -> creatine [cytosol] + 2 Na+ [cytosol]
   Genes: SLC6A8 Closed in the default model.

3559. MAR08428
   creatine [cytosol] -> creatine [mitochondria] Closed in the default model.

3560. MAR05003
   cytidine [cytosol] <-> cytidine [extracellular]
   Genes: SLC29A1 or SLC29A2
   Evidence: PMID 12838422, 12006583, 14747464, 16595656, 17187757, 17279066, 7479738

3561. MAR05038
   cytidine [extracellular] + Na+ [extracellular] -> cytidine [cytosol] + Na+ [cytosol]
   Genes: SLC28A1
   Evidence: PMID 12856181, 10772724 Closed in the default model.

3562. MAR07723
   cytidine [cytosol] <-> cytidine [mitochondria]
   Genes: SLC29A1

3563. MAR08447
   cytidine [cytosol] -> cytidine [nucleus] Closed in the default model.

3564. MAR07722
   cytidine [cytosol] -> cytidine [lysosome]
   Genes: SLC29A3 Closed in the default model.

3565. MAR06361
   cytidine [extracellular] + 2 Na+ [extracellular] -> cytidine [cytosol] + 2 Na+ [cytosol]
   Genes: SLC28A3
   Evidence: PMID 12856181 Closed in the default model.

3566. Cytidine Transport in via Proton Symport, Reversible
   cytidine [extracellular] + H+ [extracellular] -> cytidine [cytosol] + H+ [cytosol]
   Genes: SLC28A3 Closed in the default model.

3567. MAR05008
   deoxyuridine [cytosol] <-> deoxyuridine [extracellular]
   Genes: SLC29A1 or SLC29A2
   Evidence: PMID 12838422, 12006583, 14747464, 16595656, 17187757, 17279066, 7479738

3568. MAR06352
   deoxyuridine [extracellular] + Na+ [extracellular] -> deoxyuridine [cytosol] + Na+ [cytosol]
   Genes: SLC28A2 or SLC28A1 or SLC28A3
   Evidence: PMID 12856181, 10772724 Closed in the default model.

3569. MAR08868
   deoxyuridine [cytosol] -> deoxyuridine [nucleus] Closed in the default model.

3570. MAR06362
   deoxyuridine [extracellular] + 2 Na+ [extracellular] -> deoxyuridine [cytosol] + 2 Na+ [cytosol]
   Genes: SLC28A3
   Evidence: PMID 12856181 Closed in the default model.

3571. MAR05013
   spermine [cytosol] <-> spermine [extracellular]
   Genes: SLC22A1
   Evidence: PMID 1526979

3572. Spermine Transport via Proton Antiport
   H+ [cytosol] + spermine [extracellular] -> H+ [extracellular] + spermine [cytosol]
   Evidence: PMID 21749716 Closed in the default model.

3573. MAR05021
   ascorbate [extracellular] + Na+ [extracellular] -> ascorbate [cytosol] + Na+ [cytosol]
   Genes: SLC23A2 or SLC23A1
   Evidence: PMID 14977409 Closed in the default model.

3574. MAR08618
   ascorbate [cytosol] <-> ascorbate [extracellular]

3575. MAR06275
   ascorbate [extracellular] + 2 Na+ [extracellular] -> ascorbate [cytosol] + 2 Na+ [cytosol]
   Genes: SLC23A2 or SLC23A1
   Evidence: PMID 12845532 Closed in the default model.

3576. Transport of L-Ascorbate by Svct1 Or Svct2 Transporter
   ascorbate [extracellular] + ATP [cytosol] + H2O [cytosol] + 2 Na+ [extracellular] -> ADP [cytosol] + ascorbate [cytosol] + H+ [cytosol] + 2 Na+ [cytosol] + Pi [cytosol]
   Genes: SLC23A2 or SLC23A1
   Evidence: PMID 18094143, 11396616, 17222174 Closed in the default model.

3577. MAR05035
   uridine [cytosol] -> uridine [extracellular]
   Genes: SLC29A1 or SLC29A2
   Evidence: PMID 12838422, 12006583, 14747464, 16595656, 17187757, 17279066, 7479738 Closed in the default model.

3578. MAR06351
   Na+ [extracellular] + uridine [extracellular] -> Na+ [cytosol] + uridine [cytosol]
   Genes: SLC28A2 or SLC28A1
   Evidence: PMID 12856181, 10772724 Closed in the default model.

Subsystem: Transport reactions